One subsystem of Lactobacillus uvarum DSM 19971 (Tjmoutinho/Lactobacillus), a genome-scale metabolic model of Liquorilactobacillus uvarum DSM 19971: 99 reactions and 97 genes.
The model file names no subsystems; reactions are grouped by the subsystem or pathway that their identifiers have in BiGG, VMH, KEGG or MetaCyc, so a group may be only a fragment of its pathway.

reaction | equation | compartment | EC | gene rule | PMID
hydrogenase (ubiquinone-8: 2 protons) | 2 H+ [cytosol] + H2 [cytosol] + Ubiquinone-8 [cytosol] -> 2 H+ [extracellular] + Ubiquinol-8 [cytosol] | several | 1.18.99.1 | 1423812_._3_._peg_._2286 | -
L-methionine R-oxide transport via ABC system | H2O [cytosol] + ATP [cytosol] + L-methionine R-oxide [extracellular] -> ADP [cytosol] + Phosphate [cytosol] + H+ [cytosol] + L-methionine R-oxide [cytosol] | several | - | (1423812_._3_._peg_._1177 or 1423812_._3_._peg_._1281 or 1423812_._3_._peg_._2393 or 1423812_._3_._peg_._2581 or 1423812_._3_._peg_._445) and (1423812_._3_._peg_._1280 or 1423812_._3_._peg_._2392 or 1423812_._3_._peg_._447) | -
Lead (Pb+2) ABC transporter | H2O [cytosol] + ATP [cytosol] + Pb [cytosol] -> ADP [cytosol] + Phosphate [cytosol] + H+ [cytosol] + Pb [extracellular] | several | - | 1423812_._3_._peg_._1341 or 1423812_._3_._peg_._15 or 1423812_._3_._peg_._1934 or 1423812_._3_._peg_._1969 or 1423812_._3_._peg_._21 or 1423812_._3_._peg_._2454 or 1423812_._3_._peg_._2463 | -
glycine transport in/out via proton symport | Glycine [extracellular] + H+ [extracellular] <-> Glycine [cytosol] + H+ [cytosol] | several | 2.A.3.1.- | 1423812_._3_._peg_._1125 or 1423812_._3_._peg_._554 | -
oligopeptide-transporting ATPase | H2O [cytosol] + ATP [cytosol] + L-alanylglycine [extracellular] -> ADP [cytosol] + Phosphate [cytosol] + H+ [cytosol] + L-alanylglycine [cytosol] | several | 3.6.3.23, 3.A.1.5.- | 1423812_._3_._peg_._2431 or 1423812_._3_._peg_._2429 or 1423812_._3_._peg_._2430 or (1423812_._3_._peg_._1117 or 1423812_._3_._peg_._1639 or 1423812_._3_._peg_._20 or 1423812_._3_._peg_._2427 or 1423812_._3_._peg_._730) | -
Dipeptide transport via ABC system (ala-thr) | H2O [cytosol] + ATP [cytosol] + ala-L-Thr-L [extracellular] -> ADP [cytosol] + Phosphate [cytosol] + H+ [cytosol] + ala-L-Thr-L [cytosol] | several | 3.A.1.5.- | 1423812_._3_._peg_._2431 or 1423812_._3_._peg_._2429 or 1423812_._3_._peg_._2430 or (1423812_._3_._peg_._1117 or 1423812_._3_._peg_._1639 or 1423812_._3_._peg_._20 or 1423812_._3_._peg_._2427 or 1423812_._3_._peg_._730) | -
Dipeptide transport via ABC system (ala-glu) | H2O [cytosol] + ATP [cytosol] + ala-L-glu-L [extracellular] -> ADP [cytosol] + Phosphate [cytosol] + H+ [cytosol] + ala-L-glu-L [cytosol] | several | 3.A.1.5.- | 1423812_._3_._peg_._2431 or 1423812_._3_._peg_._2429 or 1423812_._3_._peg_._2430 or (1423812_._3_._peg_._1117 or 1423812_._3_._peg_._1639 or 1423812_._3_._peg_._20 or 1423812_._3_._peg_._2427 or 1423812_._3_._peg_._730) | -
salicin transport via PEP:Pyr PTS | Phosphoenolpyruvate [cytosol] + Salicin [extracellular] <-> Pyruvate [cytosol] + Salicin-6P [cytosol] | several | - | (1423812_._3_._peg_._423 or 1423812_._3_._peg_._429) and (1423812_._3_._peg_._423 or 1423812_._3_._peg_._429) and (1423812_._3_._peg_._423 or 1423812_._3_._peg_._429) and 1423812_._3_._peg_._659 | -
D-glucosamine transport via PEP:Pyr PTS | Phosphoenolpyruvate [cytosol] + GLUM [extracellular] <-> Pyruvate [cytosol] + D-Glucosamine phosphate [cytosol] | several | - | 1423812_._3_._peg_._659 | -
D-fructose transport via PEP:Pyr PTS | Phosphoenolpyruvate [cytosol] + D-Fructose [extracellular] <-> Pyruvate [cytosol] + D-fructose-1-phosphate [cytosol] | several | - | ((1423812_._3_._peg_._1994 or 1423812_._3_._peg_._786) and (1423812_._3_._peg_._1994 or 1423812_._3_._peg_._787) and 1423812_._3_._peg_._1994 and 1423812_._3_._peg_._659) or 1423812_._3_._peg_._785 | -
mannitol transport via PEP:Pyr PTS | Phosphoenolpyruvate [cytosol] + D-Mannitol [extracellular] <-> Pyruvate [cytosol] + D-mannitol-1-phosphate [cytosol] | several | - | 1423812_._3_._peg_._2281 and 1423812_._3_._peg_._2281 and 1423812_._3_._peg_._2283 and 1423812_._3_._peg_._659 | -
maltose transport via PEP:Pyr PTS | Phosphoenolpyruvate [cytosol] + Maltose [extracellular] <-> Pyruvate [cytosol] + maltose-6-phosphate [cytosol] | several | - | 1423812_._3_._peg_._659 | -
sucrose transport via PEP:Pyr PTS | Phosphoenolpyruvate [cytosol] + Sucrose [extracellular] <-> Pyruvate [cytosol] + 6-Phosphosucrose [cytosol] | several | - | 1423812_._3_._peg_._659 | -
Galactitol transport via PEP:Pyr PTS | Phosphoenolpyruvate [cytosol] + Dulcose [extracellular] <-> Pyruvate [cytosol] + Galactitol 1-phosphate [cytosol] | several | - | 1423812_._3_._peg_._659 | -
N-Acetyl-D-glucosamine transport via PEP:Pyr PTS | Phosphoenolpyruvate [cytosol] + N-Acetyl-D-glucosamine [extracellular] <-> Pyruvate [cytosol] + N-Acetyl-D-glucosamine 6-phosphate [cytosol] | several | - | 1423812_._3_._peg_._659 | -
arbutin transport via PEP:Pyr PTS | Phosphoenolpyruvate [cytosol] + Ursin [extracellular] <-> Pyruvate [cytosol] + Arbutin-6P [cytosol] | several | - | (1423812_._3_._peg_._423 or 1423812_._3_._peg_._429) and (1423812_._3_._peg_._423 or 1423812_._3_._peg_._429) and (1423812_._3_._peg_._423 or 1423812_._3_._peg_._429) and 1423812_._3_._peg_._659 | -
D-sorbitol transport via PEP:Pyr PTS | Phosphoenolpyruvate [cytosol] + Sorbitol [extracellular] <-> Pyruvate [cytosol] + Sorbitol 6-phosphate [cytosol] | several | - | 1423812_._3_._peg_._659 and 1423812_._3_._peg_._723 and 1423812_._3_._peg_._725 | -
D-mannose transport via PEP:Pyr PTS | Phosphoenolpyruvate [cytosol] + D-Mannose [extracellular] <-> Pyruvate [cytosol] + D-mannose-6-phosphate [cytosol] | several | - | (1423812_._3_._peg_._2308 or 1423812_._3_._peg_._714) or ((1423812_._3_._peg_._2305 or 1423812_._3_._peg_._2306 or 1423812_._3_._peg_._716) and (1423812_._3_._peg_._2305 or 1423812_._3_._peg_._2306 or 1423812_._3_._peg_._716) and (1423812_._3_._peg_._2307 or 1423812_._3_._peg_._715) and 1423812_._3_._peg_._659) | -
D-glucose transport via PEP:Pyr PTS | D-Glucose [extracellular] + Phosphoenolpyruvate [cytosol] <-> Pyruvate [cytosol] + D-glucose-6-phosphate [cytosol] | several | - | 1423812_._3_._peg_._659 | -
trehalose transport via PEP:Pyr PTS | Phosphoenolpyruvate [cytosol] + TRHL [extracellular] <-> Pyruvate [cytosol] + Trehalose 6-phosphate [cytosol] | several | - | 1423812_._3_._peg_._659 and 1423812_._3_._peg_._744 and 1423812_._3_._peg_._744 | -
cellobiose transport via PEP:Pyr PTS | Phosphoenolpyruvate [cytosol] + CELB [extracellular] <-> Pyruvate [cytosol] + cellobiose 6-phoshate [cytosol] | several | - | (1423812_._3_._peg_._1260 and 1423812_._3_._peg_._1261) or 1423812_._3_._peg_._1262 | -
Cadmium-translocating P-type ATPase | H2O [cytosol] + ATP [cytosol] + Cd2+ [cytosol] -> ADP [cytosol] + Phosphate [cytosol] + H+ [cytosol] + Cd2+ [extracellular] | several | 3.6.3.3, 3.6.3.46, 3.A.3.-.- | 1423812_._3_._peg_._1341 or 1423812_._3_._peg_._15 or 1423812_._3_._peg_._1934 or 1423812_._3_._peg_._1969 or 1423812_._3_._peg_._21 or 1423812_._3_._peg_._2454 or 1423812_._3_._peg_._2463 | -
H2Ot5 | H2O [cytosol] -> H2O [extracellular] | several | - | - | -
Na+/glutamate symport | L-Glutamate [extracellular] + Na+ [extracellular] <-> L-Glutamate [cytosol] + Na+ [cytosol] | several | - | 1423812_._3_._peg_._775 | -
4-aminobutyrate/glutamate antiport | L-Glutamate [extracellular] + GABA [cytosol] <-> L-Glutamate [cytosol] + GABA [extracellular] | several | - | 1423812_._3_._peg_._1853 | -
oligopeptide-transporting ATPase | H2O [cytosol] + ATP [cytosol] + Cys-Gly [extracellular] -> ADP [cytosol] + Phosphate [cytosol] + H+ [cytosol] + Cys-Gly [cytosol] | several | 3.6.3.23, 3.A.1.5.- | 1423812_._3_._peg_._2431 or 1423812_._3_._peg_._2429 or 1423812_._3_._peg_._2430 or (1423812_._3_._peg_._1117 or 1423812_._3_._peg_._1639 or 1423812_._3_._peg_._20 or 1423812_._3_._peg_._2427 or 1423812_._3_._peg_._730) | -
Ammonia transport via diffusion | NH3 [extracellular] <-> NH3 [cytosol] | several | - | 1423812_._3_._peg_._1978 | -
nickel transport via ABC system | H2O [cytosol] + ATP [cytosol] + Ni2+ [extracellular] -> ADP [cytosol] + Phosphate [cytosol] + H+ [cytosol] + Ni2+ [cytosol] | several | 3.6.3.24, 7.2.2.i | 1423812_._3_._peg_._2594 | -
iron (II) transport via ABC system | H2O [cytosol] + ATP [cytosol] + Fe2+ [extracellular] -> ADP [cytosol] + Phosphate [cytosol] + H+ [cytosol] + Fe2+ [cytosol] | several | - | 1423812_._3_._peg_._505 | -
oligopeptide-transporting ATPase | H2O [cytosol] + ATP [cytosol] + Gly-Met [extracellular] -> ADP [cytosol] + Phosphate [cytosol] + H+ [cytosol] + Gly-Met [cytosol] | several | 3.6.3.23, 3.A.1.5.- | 1423812_._3_._peg_._2431 or 1423812_._3_._peg_._2429 or 1423812_._3_._peg_._2430 or (1423812_._3_._peg_._1117 or 1423812_._3_._peg_._1639 or 1423812_._3_._peg_._20 or 1423812_._3_._peg_._2427 or 1423812_._3_._peg_._730) | -
phosphate-transporting ATPase | H2O [cytosol] + ATP [cytosol] + Phosphate [extracellular] <-> ADP [cytosol] + 2 Phosphate [cytosol] + H+ [cytosol] | several | 3.6.3.27, 3.A.1.7.-, 7.3.2.1 | (1423812_._3_._peg_._1017 or 1423812_._3_._peg_._500 or 1423812_._3_._peg_._501) and (1423812_._3_._peg_._1018 or 1423812_._3_._peg_._499) and (1423812_._3_._peg_._1019 or 1423812_._3_._peg_._498) and (1423812_._3_._peg_._1020 or 1423812_._3_._peg_._496) | -
nonpolar-amino-acid-transporting ATPase | H2O [cytosol] + ATP [cytosol] + L-Methionine [extracellular] -> ADP [cytosol] + Phosphate [cytosol] + L-Methionine [cytosol] + H+ [cytosol] | several | 3.6.3.22 | (1423812_._3_._peg_._1177 or 1423812_._3_._peg_._1281 or 1423812_._3_._peg_._2393 or 1423812_._3_._peg_._2581 or 1423812_._3_._peg_._445) and (1423812_._3_._peg_._1280 or 1423812_._3_._peg_._2392 or 1423812_._3_._peg_._447) | -
cytochrome oxidase bo3 (ubiquinol-8: 2.5 protons) | 0.5 O2 [cytosol] + 2.5 H+ [cytosol] + Ubiquinol-8 [cytosol] -> H2O [cytosol] + 2.5 H+ [extracellular] + Ubiquinone-8 [cytosol] | several | - | 1423812_._3_._peg_._2286 and 1423812_._3_._peg_._2287 | -
Choline ABC transport | H2O [cytosol] + ATP [cytosol] + Choline sulfate [extracellular] -> ADP [cytosol] + Phosphate [cytosol] + H+ [cytosol] + Choline sulfate [cytosol] | several | - | 1423812_._3_._peg_._1154 | -
choline transport via ABC system | H2O [cytosol] + ATP [cytosol] + Choline [extracellular] -> ADP [cytosol] + Phosphate [cytosol] + H+ [cytosol] + Choline [cytosol] | several | - | 1423812_._3_._peg_._1154 | -
oligopeptide-transporting ATPase | H2O [cytosol] + ATP [cytosol] + ala-L-asp-L [extracellular] -> ADP [cytosol] + Phosphate [cytosol] + H+ [cytosol] + ala-L-asp-L [cytosol] | several | 3.6.3.23, 3.A.1.5.- | 1423812_._3_._peg_._2431 or 1423812_._3_._peg_._2429 or 1423812_._3_._peg_._2430 or (1423812_._3_._peg_._1117 or 1423812_._3_._peg_._1639 or 1423812_._3_._peg_._20 or 1423812_._3_._peg_._2427 or 1423812_._3_._peg_._730) | -
Gly-Phe ABC transporters | H2O [cytosol] + ATP [cytosol] + Gly-Phe [extracellular] -> ADP [cytosol] + Phosphate [cytosol] + H+ [cytosol] + Gly-Phe [cytosol] | several | 3.A.1.5.- | 1423812_._3_._peg_._2431 or 1423812_._3_._peg_._2429 or 1423812_._3_._peg_._2430 or (1423812_._3_._peg_._1117 or 1423812_._3_._peg_._1639 or 1423812_._3_._peg_._20 or 1423812_._3_._peg_._2427 or 1423812_._3_._peg_._730) | -
D-serine transport via proton symport | H+ [extracellular] + D-Serine [extracellular] <-> H+ [cytosol] + D-Serine [cytosol] | several | 2.A.3.1.- | 1423812_._3_._peg_._1125 or 1423812_._3_._peg_._554 | -
SERt2 | L-Serine [extracellular] + H+ [extracellular] <-> L-Serine [cytosol] + H+ [cytosol] | several | 2.A.42.-.- | 1423812_._3_._peg_._1125 or 1423812_._3_._peg_._554 | -
D-xylose transport in via proton symport | H+ [extracellular] + Xylose [extracellular] <-> H+ [cytosol] + Xylose [cytosol] | several | - | 1423812_._3_._peg_._2238 or 1423812_._3_._peg_._385 | -
D-methionine transport via ABC system | H2O [cytosol] + ATP [cytosol] + D-Methionine [extracellular] -> ADP [cytosol] + Phosphate [cytosol] + H+ [cytosol] + D-Methionine [cytosol] | several | 7.4.2.j | (1423812_._3_._peg_._1177 or 1423812_._3_._peg_._1281 or 1423812_._3_._peg_._2393 or 1423812_._3_._peg_._2581 or 1423812_._3_._peg_._445) and (1423812_._3_._peg_._1280 or 1423812_._3_._peg_._2392 or 1423812_._3_._peg_._447) | -
Butyro-betaine ABC transport | H2O [cytosol] + ATP [cytosol] + Butyro-betaine [extracellular] -> ADP [cytosol] + Phosphate [cytosol] + H+ [cytosol] + Butyro-betaine [cytosol] | several | - | 1423812_._3_._peg_._1610 and 1423812_._3_._peg_._1611 and 1423812_._3_._peg_._1611 | -
Gly-Cys ABC transporters | H2O [cytosol] + ATP [cytosol] + Gly-Cys [extracellular] -> ADP [cytosol] + Phosphate [cytosol] + H+ [cytosol] + Gly-Cys [cytosol] | several | 3.A.1.5.- | 1423812_._3_._peg_._2431 or 1423812_._3_._peg_._2429 or 1423812_._3_._peg_._2430 or (1423812_._3_._peg_._1117 or 1423812_._3_._peg_._1639 or 1423812_._3_._peg_._20 or 1423812_._3_._peg_._2427 or 1423812_._3_._peg_._730) | -
Xanthine ion-coupled transport | H+ [extracellular] + XAN [extracellular] <-> H+ [cytosol] + XAN [cytosol] | several | 2.A.40.-.- | 1423812_._3_._peg_._700 | -
oligopeptide-transporting ATPase | H2O [cytosol] + ATP [cytosol] + Gly-Gln [extracellular] -> ADP [cytosol] + Phosphate [cytosol] + H+ [cytosol] + Gly-Gln [cytosol] | several | 3.6.3.23, 3.A.1.5.- | 1423812_._3_._peg_._2431 or 1423812_._3_._peg_._2429 or 1423812_._3_._peg_._2430 or (1423812_._3_._peg_._1117 or 1423812_._3_._peg_._1639 or 1423812_._3_._peg_._20 or 1423812_._3_._peg_._2427 or 1423812_._3_._peg_._730) | -
allantoin transport in via proton symport | H+ [extracellular] + Allantoin [extracellular] <-> H+ [cytosol] + Allantoin [cytosol] | several | - | 1423812_._3_._peg_._2545 or 1423812_._3_._peg_._44 | -
riboflavin transport in via proton symport | H+ [extracellular] + Riboflavin [extracellular] <-> H+ [cytosol] + Riboflavin [cytosol] | several | - | 1423812_._3_._peg_._1730 | -
D-alanine transport via proton symport | H+ [extracellular] + D-Alanine [extracellular] <-> H+ [cytosol] + D-Alanine [cytosol] | several | 2.A.3.1.- | (1423812_._3_._peg_._1125 or 1423812_._3_._peg_._554) or (1423812_._3_._peg_._1125 or 1423812_._3_._peg_._554) | -
cytosine transport in via proton symport | H+ [extracellular] + Cytosine [extracellular] <-> H+ [cytosol] + Cytosine [cytosol] | several | - | 1423812_._3_._peg_._2545 or 1423812_._3_._peg_._44 | -
Na+/malate symporter | L-Malate [extracellular] + Na+ [extracellular] <-> L-Malate [cytosol] + Na+ [cytosol] | several | - | 1423812_._3_._peg_._1300 or 1423812_._3_._peg_._346 | -
a-ketoglutarate/malate translocator, extracellular | 2-Oxoglutarate [cytosol] + L-Malate [extracellular] <-> 2-Oxoglutarate [extracellular] + L-Malate [cytosol] | several | - | 1423812_._3_._peg_._347 | -
Transport of a-ketoglutarate, extracellular | 2-Oxoglutarate [extracellular] + H+ [extracellular] <-> 2-Oxoglutarate [cytosol] + H+ [cytosol] | several | 2.A.1.6.- | (1423812_._3_._peg_._1300 or 1423812_._3_._peg_._346) or 1423812_._3_._peg_._1545 | -
Maltose permease MAL31 | H+ [extracellular] + L-Malate [extracellular] <-> H+ [cytosol] + L-Malate [cytosol] | several | 2.A.56.-.- | 1423812_._3_._peg_._1300 or 1423812_._3_._peg_._346 | -
Thiamine transporter | H+ [extracellular] + Thiamin [extracellular] <-> H+ [cytosol] + Thiamin [cytosol] | several | - | 1423812_._3_._peg_._2545 or 1423812_._3_._peg_._44 | -
L-lysine reversible transport via proton symport | L-Lysine [extracellular] + H+ [extracellular] <-> L-Lysine [cytosol] + H+ [cytosol] | several | - | 1423812_._3_._peg_._1957 | -
Glycine betaine transport via ABC system | H2O [cytosol] + ATP [cytosol] + BET [extracellular] -> ADP [cytosol] + Phosphate [cytosol] + H+ [cytosol] + BET [cytosol] | several | 3.A.1.12.- | (1423812_._3_._peg_._1610 and 1423812_._3_._peg_._1611 and 1423812_._3_._peg_._1611) or 1423812_._3_._peg_._1610 | -
Gly-Try ABC transporters | H2O [cytosol] + ATP [cytosol] + Gly-Tyr [extracellular] -> ADP [cytosol] + Phosphate [cytosol] + H+ [cytosol] + Gly-Tyr [cytosol] | several | 3.A.1.5.- | 1423812_._3_._peg_._2431 or 1423812_._3_._peg_._2429 or 1423812_._3_._peg_._2430 or (1423812_._3_._peg_._1117 or 1423812_._3_._peg_._1639 or 1423812_._3_._peg_._20 or 1423812_._3_._peg_._2427 or 1423812_._3_._peg_._730) | -
ATP phosphohydrolase (ferric-ion-transporting) | H2O [cytosol] + ATP [cytosol] + fe3 [extracellular] -> ADP [cytosol] + Phosphate [cytosol] + H+ [cytosol] + fe3 [cytosol] | several | 3.6.3.30, 7.2.2.e | - | -
Proton sodium antiport | H+ [cytosol] + Na+ [extracellular] <-> H+ [extracellular] + Na+ [cytosol] | several | - | 1423812_._3_._peg_._2345 or (1423812_._3_._peg_._1974 or 1423812_._3_._peg_._443) or (1423812_._3_._peg_._1974 or 1423812_._3_._peg_._443) | -
manganese transport in via proton symport | Mn2+ [extracellular] + H+ [extracellular] -> Mn2+ [cytosol] + H+ [cytosol] | several | 2.A.55.-.- | 1423812_._3_._peg_._1 or 1423812_._3_._peg_._2376 | -
cobalt transport in/out via permease (no H+) | Co2+ [cytosol] <-> Co2+ [extracellular] | several | - | 1423812_._3_._peg_._2596 | -
arsenobetaine transport in via ABC system | H2O [cytosol] + ATP [cytosol] + ARSENOBETAINE [extracellular] -> ADP [cytosol] + Phosphate [cytosol] + H+ [cytosol] + ARSENOBETAINE [cytosol] | several | - | 1423812_._3_._peg_._1610 and 1423812_._3_._peg_._1611 and 1423812_._3_._peg_._1611 | -
L-methionine S-oxide transport via ABC system | H2O [cytosol] + ATP [cytosol] + L-Methionine S-oxide [extracellular] -> ADP [cytosol] + Phosphate [cytosol] + H+ [cytosol] + L-Methionine S-oxide [cytosol] | several | - | (1423812_._3_._peg_._1177 or 1423812_._3_._peg_._1281 or 1423812_._3_._peg_._2393 or 1423812_._3_._peg_._2581 or 1423812_._3_._peg_._445) and (1423812_._3_._peg_._1280 or 1423812_._3_._peg_._2392 or 1423812_._3_._peg_._447) | -
chlorideion transport out via diffusion | Cl- [cytosol] <-> Cl- [extracellular] | several | - | 1423812_._3_._peg_._2218 | -
Mercury (Hg+2) ABC transporter | H2O [cytosol] + ATP [cytosol] + Hg2+ [cytosol] -> ADP [cytosol] + Phosphate [cytosol] + H+ [cytosol] + Hg2+ [extracellular] | several | - | 1423812_._3_._peg_._1341 or 1423812_._3_._peg_._15 or 1423812_._3_._peg_._1934 or 1423812_._3_._peg_._1969 or 1423812_._3_._peg_._21 or 1423812_._3_._peg_._2454 or 1423812_._3_._peg_._2463 | -
oligopeptide-transporting ATPase | H2O [cytosol] + ATP [cytosol] + Ala-Leu [extracellular] -> ADP [cytosol] + Phosphate [cytosol] + H+ [cytosol] + Ala-Leu [cytosol] | several | 3.6.3.23, 3.A.1.5.- | 1423812_._3_._peg_._2431 or 1423812_._3_._peg_._2429 or 1423812_._3_._peg_._2430 or (1423812_._3_._peg_._1117 or 1423812_._3_._peg_._1639 or 1423812_._3_._peg_._20 or 1423812_._3_._peg_._2427 or 1423812_._3_._peg_._730) | -
oligopeptide-transporting ATPase | H2O [cytosol] + ATP [cytosol] + gly-asp-L [extracellular] -> ADP [cytosol] + Phosphate [cytosol] + H+ [cytosol] + gly-asp-L [cytosol] | several | 3.6.3.23 | 1423812_._3_._peg_._2431 or 1423812_._3_._peg_._2429 or 1423812_._3_._peg_._2430 or (1423812_._3_._peg_._1117 or 1423812_._3_._peg_._1639 or 1423812_._3_._peg_._20 or 1423812_._3_._peg_._2427 or 1423812_._3_._peg_._730) | -
cytochrome oxidase bd (menaquinol-8: 2 protons) | 0.5 O2 [cytosol] + 2 H+ [cytosol] + Menaquinol 8 [cytosol] -> H2O [cytosol] + 2 H+ [extracellular] + Menaquinone 8 [cytosol] | several | - | 1423812_._3_._peg_._2286 or 1423812_._3_._peg_._2287 | -
Hypoxanthine ion-coupled transport | H+ [extracellular] + HYXN [extracellular] <-> H+ [cytosol] + HYXN [cytosol] | several | - | 1423812_._3_._peg_._2242 or 1423812_._3_._peg_._2729 or 1423812_._3_._peg_._513 | -
Crotono-betaine ABC transport | H2O [cytosol] + ATP [cytosol] + crotonobetaine [extracellular] -> ADP [cytosol] + Phosphate [cytosol] + H+ [cytosol] + crotonobetaine [cytosol] | several | - | 1423812_._3_._peg_._1610 and 1423812_._3_._peg_._1611 and 1423812_._3_._peg_._1611 | -
Dipeptide transport via ABC system (gly-pro-L) | H2O [cytosol] + ATP [cytosol] + gly-pro-L [extracellular] -> ADP [cytosol] + Phosphate [cytosol] + H+ [cytosol] + gly-pro-L [cytosol] | several | 3.A.1.5.- | 1423812_._3_._peg_._2431 or 1423812_._3_._peg_._2429 or 1423812_._3_._peg_._2430 or (1423812_._3_._peg_._1117 or 1423812_._3_._peg_._1639 or 1423812_._3_._peg_._20 or 1423812_._3_._peg_._2427 or 1423812_._3_._peg_._730) | -
Gly-Leu ABC transporters | H2O [cytosol] + ATP [cytosol] + Gly-Leu [extracellular] -> ADP [cytosol] + Phosphate [cytosol] + H+ [cytosol] + Gly-Leu [cytosol] | several | 3.A.1.5.- | 1423812_._3_._peg_._2431 or 1423812_._3_._peg_._2429 or 1423812_._3_._peg_._2430 or (1423812_._3_._peg_._1117 or 1423812_._3_._peg_._1639 or 1423812_._3_._peg_._20 or 1423812_._3_._peg_._2427 or 1423812_._3_._peg_._730) | -
Biotin ABC transporter | H2O [cytosol] + ATP [cytosol] + BIOT [extracellular] -> ADP [cytosol] + Phosphate [cytosol] + H+ [cytosol] + BIOT [cytosol] | several | - | 1423812_._3_._peg_._2625 or 1423812_._3_._peg_._65 | -
ABC-type manganese permease complex | H2O [cytosol] + ATP [cytosol] + Mn2+ [extracellular] -> ADP [cytosol] + Phosphate [cytosol] + Mn2+ [cytosol] + H+ [cytosol] | several | 3.6.3.35, 3.A.1.15.-, 7.2.2.c | 1423812_._3_._peg_._1695 and 1423812_._3_._peg_._1696 and 1423812_._3_._peg_._1697 | -
O2 transport via diffusion | O2 [extracellular] <-> O2 [cytosol] | several | - | - | -
Dipeptide transport via ABC system (gly-glu) | H2O [cytosol] + ATP [cytosol] + gly-glu-L [extracellular] -> ADP [cytosol] + Phosphate [cytosol] + H+ [cytosol] + gly-glu-L [cytosol] | several | - | 1423812_._3_._peg_._2431 or 1423812_._3_._peg_._2429 or 1423812_._3_._peg_._2430 or (1423812_._3_._peg_._1117 or 1423812_._3_._peg_._1639 or 1423812_._3_._peg_._20 or 1423812_._3_._peg_._2427 or 1423812_._3_._peg_._730) | -
oligopeptide-transporting ATPase | H2O [cytosol] + ATP [cytosol] + Ala-Gln [extracellular] -> ADP [cytosol] + Phosphate [cytosol] + H+ [cytosol] + Ala-Gln [cytosol] | several | 3.6.3.23, 3.A.1.5.- | 1423812_._3_._peg_._2431 or 1423812_._3_._peg_._2429 or 1423812_._3_._peg_._2430 or (1423812_._3_._peg_._1117 or 1423812_._3_._peg_._1639 or 1423812_._3_._peg_._20 or 1423812_._3_._peg_._2427 or 1423812_._3_._peg_._730) | -
Uracil permease | H+ [extracellular] + Uracil [extracellular] <-> H+ [cytosol] + Uracil [cytosol] | several | 2.A.40.-.- | (1423812_._3_._peg_._2545 or 1423812_._3_._peg_._44) or 1423812_._3_._peg_._83 | -
Dipeptide transport via ABC system (met-ala) | H2O [cytosol] + ATP [cytosol] + met-L-ala-L [extracellular] -> ADP [cytosol] + Phosphate [cytosol] + H+ [cytosol] + met-L-ala-L [cytosol] | several | 3.A.1.5.- | 1423812_._3_._peg_._2431 or 1423812_._3_._peg_._2429 or 1423812_._3_._peg_._2430 or (1423812_._3_._peg_._1117 or 1423812_._3_._peg_._1639 or 1423812_._3_._peg_._20 or 1423812_._3_._peg_._2427 or 1423812_._3_._peg_._730) | -
Dipeptide transport via ABC system (gly-asn) | H2O [cytosol] + ATP [cytosol] + gly-asn-L [extracellular] -> ADP [cytosol] + Phosphate [cytosol] + H+ [cytosol] + gly-asn-L [cytosol] | several | 3.A.1.5.- | 1423812_._3_._peg_._2431 or 1423812_._3_._peg_._2429 or 1423812_._3_._peg_._2430 or (1423812_._3_._peg_._1117 or 1423812_._3_._peg_._1639 or 1423812_._3_._peg_._20 or 1423812_._3_._peg_._2427 or 1423812_._3_._peg_._730) | -
Potassium uptake | K+ [extracellular] <-> K+ [cytosol] | several | 1.A.1.-.- | 1423812_._3_._peg_._537 | -
oligopeptide-transporting ATPase | H2O [cytosol] + ATP [cytosol] + Ala-His [extracellular] -> ADP [cytosol] + Phosphate [cytosol] + H+ [cytosol] + Ala-His [cytosol] | several | 3.6.3.23, 3.A.1.5.- | 1423812_._3_._peg_._2431 or 1423812_._3_._peg_._2429 or 1423812_._3_._peg_._2430 or (1423812_._3_._peg_._1117 or 1423812_._3_._peg_._1639 or 1423812_._3_._peg_._20 or 1423812_._3_._peg_._2427 or 1423812_._3_._peg_._730) | -
thiamine transport via ABC system | H2O [cytosol] + ATP [cytosol] + Thiamin [extracellular] -> ADP [cytosol] + Phosphate [cytosol] + H+ [cytosol] + Thiamin [cytosol] | several | 7.6.2.p | 1423812_._3_._peg_._845 | -
Myo-inositol transporter 1 | H+ [extracellular] + L-Inositol [extracellular] <-> H+ [cytosol] + L-Inositol [cytosol] | several | - | 1423812_._3_._peg_._1852 or 1423812_._3_._peg_._2111 | -
CO2 transporter via diffusion | CO2 [extracellular] <-> CO2 [cytosol] | several | - | - | -
calcium transport in/out via proton antiporter | Ca2+ [extracellular] + H+ [cytosol] -> Ca2+ [cytosol] + H+ [extracellular] | several | 2.A.19.-.- | - | -
Branched chain amino acid:H+ symporter (Isoleucine) | H+ [extracellular] + L-Isoleucine [extracellular] -> H+ [cytosol] + L-Isoleucine [cytosol] | several | - | - | -
ZN2t4 | Zn2+ [extracellular] + H+ [cytosol] + K+ [cytosol] -> Zn2+ [cytosol] + H+ [extracellular] + K+ [extracellular] | several | - | - | -
Heme transport via ABC system | H2O [cytosol] + ATP [cytosol] + Heme [extracellular] -> ADP [cytosol] + Phosphate [cytosol] + Heme [cytosol] + H+ [cytosol] | several | - | - | -
sulfate transport in via proton symport | Sulfate [extracellular] + H+ [extracellular] -> Sulfate [cytosol] + H+ [cytosol] | several | 2.A.53.-.- | - | -
Octadecanoate transport via proton symport | H+ [extracellular] + ocdca [extracellular] -> H+ [cytosol] + ocdca [cytosol] | several | - | - | -
NADH dehydrogenase (demethylmenaquinone-8 & 2.8 protons) | NAD [cytosol] + 2.8 H+ [extracellular] + 2-Demethylmenaquinol 8 [cytosol] -> NADH [cytosol] + 3.8 H+ [cytosol] + 2-Demethylmenaquinone 8 [cytosol] | several | 1.6.5.3 | - | -
spermidine transport via ABC system | H2O [cytosol] + ATP [cytosol] + Spermidine [extracellular] -> ADP [cytosol] + Phosphate [cytosol] + H+ [cytosol] + Spermidine [cytosol] | several | 3.6.3.31 | - | -
folate transport via proton simport | H+ [extracellular] + Folate [extracellular] -> H+ [cytosol] + Folate [cytosol] | several | - | - | -
Pantothenate sodium symporter | PAN [extracellular] + Na+ [extracellular] -> PAN [cytosol] + Na+ [cytosol] | several | - | - | -
Copper transport via ABC system | H2O [cytosol] + ATP [cytosol] + Cu2+ [extracellular] -> ADP [cytosol] + Phosphate [cytosol] + Cu2+ [cytosol] + H+ [cytosol] | several | - | 1423812_._3_._peg_._1341 or 1423812_._3_._peg_._15 or 1423812_._3_._peg_._1934 or 1423812_._3_._peg_._1969 or 1423812_._3_._peg_._21 or 1423812_._3_._peg_._2454 or 1423812_._3_._peg_._2463 | -
Copper-transporting ATPase | H2O [cytosol] + ATP [cytosol] + Cu2+ [cytosol] -> ADP [cytosol] + Phosphate [cytosol] + Cu2+ [extracellular] + H+ [cytosol] | several | 3.6.3.-, 3.6.3.4, 3.A.3.-.- | 1423812_._3_._peg_._1341 or 1423812_._3_._peg_._15 or 1423812_._3_._peg_._1934 or 1423812_._3_._peg_._1969 or 1423812_._3_._peg_._21 or 1423812_._3_._peg_._2454 or 1423812_._3_._peg_._2463 | -
Mg2+-importing ATPase | H2O [cytosol] + ATP [cytosol] + Mg [extracellular] -> ADP [cytosol] + Phosphate [cytosol] + H+ [cytosol] + Mg [cytosol] | several | 3.6.3.2, 7.2.2.m | - | -
magnesium transport in/out via permease (no H+) | Mg [cytosol] <-> Mg [extracellular] | several | 1.A.35.-.- | 1423812_._3_._peg_._2596 | -

Subsystem: Transport